One subsystem of EMBL GEMs Clostridium saccharoperbutylacetonicum N1 4 HMT, a genome-scale metabolic model of Clostridium saccharoperbutylacetonicum N1 4 HMT: 6 reactions and 2 genes.
The model file names no subsystems; reactions are grouped by the subsystem or pathway that their identifiers have in BiGG, VMH, KEGG or MetaCyc, so a group may be only a fragment of its pathway.

1. 3 4 dihydroxyphenylacetate 2 3 dioxygenase, EC 1.13.11.15
   O2 + 3-4-Dihydroxyphenylacetate → H+ + 2-Hydroxy-5-carboxymethylmuconate-Semialdehyde  (cytosol)

2. 4 carboxy 2 hydroxymuconate 6 semialdehyde dehydrogenase, EC 1.2.1.60
   H2O + Nicotinamide adenine dinucleotide + 2-Hydroxy-5-carboxymethylmuconate-Semialdehyde → 2 H+ + Nicotinamide adenine dinucleotide - reduced + 5-Carboxymethyl-2-hydroxymuconate  (cytosol)
   Genes: WP_015394065.1

3. 5 carboxymethyl 2 hydroxymuconate delta isomerase, EC 5.3.3.10
   5-Carboxymethyl-2-hydroxymuconate → 5-Carboxy-2-oxohept-3-enedioate  (cytosol)

4. 5 carboxy 2 oxohept 3 enedioate decarboxylation
   H+ + 5-Carboxy-2-oxohept-3-enedioate → CO2 + 2-Hydroxyhepta-2-4-dienedioate  (cytosol)
   Genes: WP_015395661.1

5. 2hh24dd hydratase
   H2O + 2-Hydroxyhepta-2-4-dienedioate → 4-Hydroxy-2-ketopimelate  (cytosol)

6. 4h2kpi Lyase, EC 4.1.2.52
   4-Hydroxy-2-ketopimelate → Pyruvate + Succinic semialdehyde  (cytosol)

Subsystem: 4 hydroxyphenylacetate catabolism